Cardiolipin Biosynthesis CL(11:0/i-14:0/i-21:0/24:0) (SMP0262271)

Organism: Mus musculus
Category: Metabolite Pathway / Metabolic

Description:
Cardiolipin (CL) is an important component of the inner mitochondrial membrane where it constitutes about 20% of the total lipid composition. It is essential for the optimal function of numerous enzymes that are involved in mitochondrial energy metabolism (Wikipedia). Cardiolipin biosynthesis occurs mainly in the mitochondria, but there also exists an alternative synthesis route for CDP-diacylglycerol that takes place in the endoplasmic reticulum. This second route may supplement this pathway. All membrane-localized enzymes are coloured dark green in the image. First, dihydroxyacetone phosphate (or glycerone phosphate) from glycolysis is used by the cytosolic enzyme glycerol-3-phosphate dehydrogenase [NAD(+)] to synthesize sn-glycerol 3-phosphate. Second, the mitochondrial outer membrane enzyme glycerol-3-phosphate acyltransferase esterifies an acyl-group to the sn-1 position of sn-glycerol 3-phosphate to form 1-acyl-sn-glycerol 3-phosphate (lysophosphatidic acid or LPA). Third, the enzyme 1-acyl-sn-glycerol-3-phosphate acyltransferase converts LPA into phosphatidic acid (PA or 1,2-diacyl-sn-glycerol 3-phosphate) by esterifying an acyl-group to the sn-2 position of the glycerol backbone. PA is then transferred to the inner mitochondrial membrane to continue cardiolipin synthesis. Fourth, magnesium-dependent phosphatidate cytidylyltransferase catalyzes the conversion of PA into CDP-diacylglycerol. Fifth, CDP-diacylglycerol--glycerol-3-phosphate 3-phosphatidyltransferase synthesizes phosphatidylglycerophosphate (PGP). Sixth, phosphatidylglycerophosphatase and protein-tyrosine phosphatase dephosphorylates PGP to form phosphatidylglycerol (PG). Last, cardiolipin synthase catalyzes the synthesis of cardiolipin by transferring a phosphatidyl group from a second CDP-diacylglycerol to PG. It requires a divalent metal cation cofactor.

References:
PMID 3027100, PMID 3755721, PMID 3015943, PMID 1721057, PMID 16682971, PMID 16141072